One subsystem of AGORA2 Dietzia cinnamea NBRC 102147, a genome-scale metabolic model of Dietzia cinnamea NBRC 102147, version 2.01: 12 reactions and 18 genes.

1. 5-deoxyadenosine nuclosidase
   5-Deoxyadenosine + H2O -> 5-deoxyribose + Adenine  (cytosol)

2. acetylornithine transaminase, EC 2.6.1.11
   N(2)-acetyl-L-ornithine + 2-Oxoglutarate <-> 2-acetamido-5-oxopentanoate + L-glutamate  (cytosol)
   Genes: DCI01S_RS08140

3. glutamate 5-kinase, EC 2.7.2.11
   ATP + L-glutamate -> ADP + L-Glutamate 5-phosphate  (cytosol)
   Genes: DCI01S_RS06620

4. Glutamate-5-semialdehyde dehydrogenase, reversible, EC 1.2.1.41
   L-Glutamate 5-phosphate + H+ + NADPH <-> L-Glutamate 5-semialdehyde + NADP+ + phosphate  (cytosol)
   Genes: DCI01S_RS06680

5. ornithine transacetylase, EC 2.3.1.35
   N(2)-acetyl-L-ornithine + L-glutamate <-> N-acetyl-L-glutamate(2-) + Ornithine  (cytosol)
   Genes: DCI01S_RS11675

6. acetylglutamate kinase, EC 2.7.2.8
   N-acetyl-L-glutamate(2-) + ATP -> N-acetyl-L-gamma-glutamyl phosphate(3-) + ADP  (cytosol)
   Genes: DCI01S_RS08145

7. allophanate hydrolase, EC 3.5.1.54
   Allophanate + H2O + 3 H+ -> 2 CO2 + 2 Ammonium  (cytosol)
   Genes: DCI01S_RS07220 or (DCI01S_RS15035 and DCI01S_RS15040)

8. L-Erythro-4-Hydroxyglutamate:2-Oxoglutarate Aminotransferase, EC 2.6.1.1
   2-Oxoglutarate + erythro-4-hydroxy-L-glutamate(1-) -> 4-hydroxy-2-oxoglutarate(2-) + L-glutamate  (cytosol)
   Genes: DCI01S_RS09360 or DCI01S_RS06965 or DCI01S_RS04590 or DCI01S_RS04585

9. methylthioadenosine nucleosidase, EC 3.2.2.16
   5-Methylthioadenosine + H2O -> 5-Methylthio-D-ribose + Adenine  (cytosol)
   Genes: DCI01S_RS14890 and DCI01S_RS14890

10. L-ProlineNADP+ 5-oxidoreductase, EC 1.5.1.2
   NADP+ + L-proline <-> 1-Pyrroline-5-carboxylate + 2 H+ + NADPH  (cytosol)
   Genes: DCI01S_RS03625

11. L-ProlineNAD+ 5-Oxidoreductase, EC 1.5.1.2, 1.5.99.8
   NAD+ + L-proline -> 1-Pyrroline-5-carboxylate + 2 H+ + NADH  (cytosol)
   Genes: DCI01S_RS03625

12. urease, EC 3.5.1.5
   H2O + 2 H+ + Urea -> CO2 + 2 Ammonium  (cytosol)
   Genes: (DCI01S_RS08745 and unknown gene and DCI01S_RS08735) or (unknown gene and DCI01S_RS08725 and unknown gene and DCI01S_RS08720)

Genes: DCI01S_RS08145, DCI01S_RS08140, DCI01S_RS07220, DCI01S_RS15035, DCI01S_RS15040, DCI01S_RS09360, DCI01S_RS06965, DCI01S_RS04590, DCI01S_RS04585, DCI01S_RS06680, DCI01S_RS06620, DCI01S_RS14890, DCI01S_RS11675, DCI01S_RS03625, DCI01S_RS08745, DCI01S_RS08735, DCI01S_RS08725, DCI01S_RS08720

Subsystem: Arginine and proline metabolism